ROS detoxification in Salmonella enterica subsp enterica serovar Enteritidis str 607308 16
Subsystem of AGORA2 Salmonella enterica subsp enterica serovar Enteritidis str 607308 16, a genome-scale metabolic model of Salmonella enterica subsp enterica serovar Enteritidis str 607308 16, version 2.01. It holds 3 reactions and 7 genes.

1. Superoxide Dismutase, EC 1.15.1.1
   2 H+ + 2 superoxide -> Hydrogen peroxide + O2  (cytosol)
   Genes: SEEE0816_RS28430 or SEEE0816_RS32750 or (SEEE0816_RS44710 or SEEE0816_RS32790)

2. hydrogen peroxide reductase (thioredoxin), EC 1.11.1.7
   Hydrogen peroxide + Reduced thioredoxin -> 2 H2O + Oxidized thioredoxin  (cytosol)
   Genes: SEEE0816_RS27775

3. Hydrogen-Peroxide:Hydrogen-Peroxide Oxidoreductase Ec:1.11.1.6
   2 Hydrogen peroxide -> 2 H2O + O2  (cytosol)
   Genes: SEEE0816_RS28165 or SEEE0816_RS32220

Genes: SEEE0816_RS28430, SEEE0816_RS32750, SEEE0816_RS44710, SEEE0816_RS32790, SEEE0816_RS27775, SEEE0816_RS28165, SEEE0816_RS32220